One subsystem of SRR9220742.asm1 (Gibbons-Lab/2021_microbiome_course_data), a genome-scale metabolic model of an organism or community that the file does not name: 43 reactions and 25 genes.
The model file names no subsystems; reactions are grouped by the subsystem or pathway that their identifiers have in BiGG, VMH, KEGG or MetaCyc, so a group may be only a fragment of its pathway.

reaction | equation | compartment | EC | gene rule | PMID
2-Acetolactate methylmutase | (S)-2-Acetolactate → 2-Oxo-3-hydroxyisovalerate | cytosol | - | k141_19_430 | -
(R)-2,3-Dihydroxy-3-methylbutanoate:NADP+ oxidoreductase | (R)-2,3-Dihydroxy-3-methylbutanoate + Nicotinamide adenine dinucleotide phosphate ⇌ 2-Oxo-3-hydroxyisovalerate + H+ + Nicotinamide adenine dinucleotide phosphate - reduced | cytosol | - | k141_19_430 | -
2 methylbutanal dehydrogenase acid forming | 2 methylbutyraldehyde + H2O + Nicotinamide adenine dinucleotide ⇌ 2 methyl butanoic acid + 2 H+ + Nicotinamide adenine dinucleotide - reduced | cytosol | - | - | -
Acetolactate synthase | (S)-2-Acetolactate + Thiamine diphosphate ⇌ Hydroxy ethyl Thiamin diphosphate + Pyruvate | cytosol | 2.2.1.6 | - | -
O3-Acetyl-L-serine acetate-lyase (adding hydrogen sulfide) | O-Acetyl-L-serine + Reduced thioredoxin + Thiosulfate → Acetate + L-Cysteine + Sulfite + Oxidized thioredoxin + H+ | cytosol | - | k141_23_576 | -
Aspartate transaminase | 2-Oxoglutarate + L-Cysteine → L-Glutamate + Mercaptopyruvate | cytosol | - | k141_19_228 | -
Aminopeptidase | Ala L glu L + H2O ⇌ L-Alanine + L-Glutamate | cytosol | - | k141_31_147 | -
L-alanine dehydrogenase | L-Alanine + H2O + Nicotinamide adenine dinucleotide → H+ + Nicotinamide adenine dinucleotide - reduced + Ammonium + Pyruvate | cytosol | 1.4.1.1 | k141_23_295 | -
Aminopeptidase | Ala L asp L + H2O ⇌ L-Alanine + L-Aspartate | cytosol | - | k141_31_147 | -
Aminopeptidase | H2O + H+ + Met L ala L C8H16N2O3S ⇌ L-Alanine + L-Methionine | cytosol | - | k141_31_147 | -
Aminopeptidase | Gly asp L + H2O ⇌ L-Aspartate + Glycine | cytosol | - | k141_31_147 | -
Argininosuccinate synthase, reversible | L-Aspartate + ATP + L-Citrulline → AMP + N(omega)-(L-Arginino)succinate + Diphosphate + H+ | cytosol | - | k141_23_20 | -
L-Aspartate 2-oxoglutarate aminotransferase | L-Arogenate + Oxaloacetate ⇌ L-Aspartate + Prephenate + H+ | cytosol | - | k141_19_510 | -
Aminopeptidase | Gly asn L + H2O ⇌ L-Asparagine + Glycine | cytosol | - | k141_31_147 | -
Aminopeptidase | Gly glu L + H2O ⇌ L-Glutamate + Glycine | cytosol | - | k141_31_147 | -
Ornithine transacetylase | N2-Acetyl-L-ornithine + L-Glutamate ⇌ N-Acetyl-L-glutamate + Ornithine | cytosol | 2.3.1.35 | k141_23_15 | -
Ornithine carbamoyltransferase | Carbamoyl phosphate + Ornithine ⇌ L-Citrulline + H+ + Phosphate | cytosol | - | k141_23_18 | -
Aminopeptidase | Gly pro L C7H12N2O3 + H2O → Glycine + H+ + L-Proline | cytosol | - | k141_31_147 | -
Aminopeptidase | H2O + Proline-histidine-glutamine tripeptide → L-Glutamate + L-Histidine + L-Proline | cytosol | - | k141_31_147 | -
Aminopeptidase | H2O + Serine-glutamine-glycine tripeptide → L-Glutamate + Glycine + L-Serine | cytosol | - | k141_31_147 | -
Carbamoyl-phosphate synthase (glutamine-hydrolysing) | 2 ATP + L-Glutamine + H2O + Bicarbonate → 2 ADP + Carbamoyl phosphate + L-Glutamate + 2 H+ + Phosphate | cytosol | - | k141_23_512 and k141_23_513 | -
Chorismate synthase | 5-O-(1-Carboxyvinyl)-3-phosphoshikimate → Chorismate + Phosphate | cytosol | - | k141_23_316 | -
Cystathionine gamma-lyase | O-Acetyl-L-serine + L-Homocysteine → Acetate + L-Cystathionine + H+ | cytosol | - | k141_23_575 | -
3-dehydroquinate synthase | 2-Dehydro-3-deoxy-D-arabino-heptonate 7-phosphate → 3-Dehydroquinate + Phosphate | cytosol | - | k141_23_315 | -
Homoserine kinase | ATP + L-Homoserine → ADP + O-Phospho-L-homoserine + H+ | cytosol | - | k141_29_10 | -
3-isopropylmalate dehydrogenase | 3-Carboxy-2-hydroxy-4-methylpentanoate + Nicotinamide adenine dinucleotide → (2S)-2-isopropyl-3-oxosuccinate + H+ + Nicotinamide adenine dinucleotide - reduced | cytosol | - | k141_22_50 | -
(2S)-2-isopropyl-3-oxosuccinate decarboxylation (spontaneous) | (2S)-2-isopropyl-3-oxosuccinate + H+ → 4-Methyl-2-oxopentanoate + CO2 | cytosol | - | - | -
LL-diaminopimelate aminotransferase | LL-2,6-Diaminoheptanedioate + 2-Oxoglutarate → L-Glutamate + H2O + H+ + 2,3,4,5-Tetrahydrodipicolinate | cytosol | 2.6.1.83 | k141_23_553 | -
L-Histidinol NAD oxidoreductase | L-Histidinol + Nicotinamide adenine dinucleotide → H+ + L-Histidinal + Nicotinamide adenine dinucleotide - reduced | cytosol | - | k141_31_193 | -
L-Histidinal NAD oxidoreductase | H2O + L-Histidinal + Nicotinamide adenine dinucleotide → 2 H+ + L-Histidine + Nicotinamide adenine dinucleotide - reduced | cytosol | - | k141_31_193 | -
5-methyltetrahydropteroyltriglutamate methyltransferase | S-Adenosyl-L-homocysteine + H+ + 5 Methyltetrahydropteroyltri L glutamate C25H36N8O12 ⇌ S-Adenosyl-L-methionine + Tetrahydropteroyltri L glutamate C24H34N8O12 | cytosol | - | k141_23_257 | -
Pyridoxal-5-phosphate synthase | Glyceraldehyde 3-phosphate + L-Glutamine + Alpha-D-Ribose 5-phosphate → L-Glutamate + 3 H2O + H+ + Phosphate + Pyridoxal 5'-phosphate | cytosol | - | k141_29_1 and k141_29_2 | -
Pyridoxal-5-phosphate synthase | Glyceraldehyde 3-phosphate + L-Glutamine + D-Ribulose 5-phosphate → L-Glutamate + 3 H2O + H+ + Phosphate + Pyridoxal 5'-phosphate | cytosol | - | k141_29_1 and k141_29_2 | -
Phosphoribosyl-ATP pyrophosphatase | H2O + 1-(5-Phosphoribosyl)-ATP → Diphosphate + 1-(5-Phosphoribosyl)-AMP + H+ | cytosol | - | k141_23_67 | -
2 oxobutanoyl coa phosphotransacetylation | 2-Methylbutanoyl-CoA + Phosphate → 2 methylbutanoyl p + Coenzyme A | cytosol | - | k141_23_334 | -
2 methylbutanoyl p acyl kinase | 2 methylbutanoyl p + ADP → 2 methyl butanoic acid + ATP | cytosol | - | k141_23_333 | -
Isovaleryl coa phosphotransacetylation | Isovaleryl-CoA + Phosphate → Coenzyme A + Isovaleryl phosphate | cytosol | - | k141_23_334 | -
Isovaleryl p acyl kinase | ADP + Isovaleryl phosphate → 3 methylbutanoic acid + ATP | cytosol | - | k141_23_333 | -
Isobutyryl phosphotransacetylase | Isobutyryl-CoA + Phosphate → Coenzyme A + Isobutyryl phosphate | cytosol | - | k141_23_334 | -
Isobutyryl p acyl kinase | ADP + Isobutyryl phosphate → 2 methylpropanoic acid + ATP | cytosol | - | k141_23_333 | -
2 methylpropanoic acid transport H symport | 2 methylpropanoic acid [cytosol] + H+ [cytosol] ⇌ 2 methylpropanoic acid [extracellular space] + H+ [extracellular space] | several | - | - | -
Phospho-threonine phosphatase | H2O + L-Threonine O-3-phosphate ⇌ Phosphate + L-Threonine | cytosol | - | k141_19_469 | -
Phenylpyruvate oxidation chemical | O2 + Phenylpyruvate → Benzaldehyde + H+ + Oxalate | cytosol | - | - | -

Genes: k141_19_430, k141_23_333, k141_23_576, k141_23_295, k141_31_147, k141_23_20, k141_19_228, k141_23_512, k141_23_513, k141_23_316, k141_23_575, k141_23_315, k141_29_10, k141_22_50, k141_19_510, k141_23_553, k141_31_193, k141_23_257, k141_23_18, k141_23_15, k141_29_1, k141_29_2, k141_23_67, k141_23_334, k141_19_469

Subsystem: Amino Acid Metabolism